A KEGG organism pathway
Organism: Halomonas sp. DN3 (Prokaryotes > Bacteria > other Gammaproteobacteria > Halomonas)
Derived from the reference map by orthology, which does not show that the pathway is active here.
Only part of this genome's gene assignments is listed here.

Reactions
Propenoyl-CoA <=> 3-Hydroxypropionyl-CoA. 3-Hydroxypropionyl-CoA <=> Propenoyl-CoA + H2O (R03045, EC 4.2.1.17). Catalysed by 3-hydroxyacyl-CoA dehydrogenase / enoyl-CoA hydratase / 3-hydroxybutyryl-CoA epimerase / enoyl-CoA isomerase: fadB (NKF27_14375).
3-Oxopropanoate => Acetyl-CoA. 3-Oxopropanoate + CoA + NAD+ <=> Acetyl-CoA + CO2 + NADH + H+ (R00705, EC 1.2.1.18, 1.2.1.27). Catalysed by malonate-semialdehyde dehydrogenase (acetylating) / methylmalonate-semialdehyde dehydrogenase: NKF27_13775, NKF27_16250, NKF27_19465.
3-Oxopropanoate => Acetyl-CoA. 3-Oxopropanoate + CoA + NADP+ <=> Acetyl-CoA + CO2 + NADPH + H+ (R00706, EC 1.2.1.18). Catalysed by malonate-semialdehyde dehydrogenase (acetylating) / methylmalonate-semialdehyde dehydrogenase: NKF27_13775, NKF27_16250, NKF27_19465.
beta-Alanine => Pantothenate. ATP + (R)-Pantoate + beta-Alanine <=> AMP + Diphosphate + Pantothenate (R02473, EC 6.3.2.1). Catalysed by pantoate--beta-alanine ligase: panC (NKF27_18905).
L-Aspartate => beta-Alanine. L-Aspartate <=> beta-Alanine + CO2 (R00489, EC 4.1.1.11). Catalysed by aspartate 1-decarboxylase: NKF27_18910.
5,6-Dihydrouracil <=> 3-Ureidopropionate. 5,6-Dihydrouracil + H2O <=> 3-Ureidopropionate (R02269, EC 3.5.2.2). Catalysed by dihydropyrimidinase: hydA (NKF27_19140).
3-Aminopropanal => beta-Alanine. 3-Aminopropanal + NAD+ + H2O <=> beta-Alanine + NADH + H+ (R00904, EC 1.2.1.3). Catalysed by aldehyde dehydrogenase (NAD+): NKF27_01650.
4-Aminobutyraldehyde => 4-Aminobutanoate. 4-Aminobutyraldehyde + NAD+ + H2O <=> 4-Aminobutanoate + NADH + H+ (R02549, EC 1.2.1.3). Catalysed by aldehyde dehydrogenase (NAD+): NKF27_01650.

The pathway described above: beta-Alanine metabolism - Halomonas sp. DN3
KEGG pathway hadn00410
Class: Metabolism > Metabolism of other amino acids
